One subsystem of allOutput (diCenzo-GC/S_meliloti_pSymA_swapping), a genome-scale metabolic model of an organism or community that the file does not name: 71 reactions and 101 genes.
The model file names no subsystems; reactions are grouped by the subsystem or pathway that their identifiers have in BiGG, VMH, KEGG or MetaCyc, so a group may be only a fragment of its pathway.

reaction | equation | compartment | EC | gene rule | PMID
Ureidoglycine aminohydrolase | H2O + Ureidoglycine <=> NH3 + Ureidoglycolate | cytosol | 3.5.3.-, 3.5.3.26 | Annotation_Ak83.CDS.10040 | -
(-)-Ureidoglycolate urea-lyase | Ureidoglycolate <=> Glyoxalate + Urea | cytosol | 4.3.2.3 | Annotation_Ak83.CDS.10030 | -
Urea amidohydrolase | H2O + 2 H+ + Urea => CO2 + 2 NH3 | cytosol | 3.5.1.5 | (Annotation_Ak83.CDS.13330 and Annotation_Ak83.CDS.13318 and Annotation_Ak83.CDS.13317 and Annotation_Ak83.CDS.13319) or (Annotation_Ak83.CDS.13327 and Annotation_Ak83.CDS.13329 and Annotation_Ak83.CDS.13324) | -
Allantoate amidinohydrolase | H2O + Allantoate <=> Ureidoglycolate + Urea | cytosol | 3.5.3.4 | Annotation_Ak83.CDS.10397 | -
Ureidoglycolate amidohydrolase (decarboxylating) | H2O + 2 H+ + Ureidoglycolate => CO2 + 2 NH3 + Glyoxalate | cytosol | 3.5.1.116, 3.5.3.19 | Annotation_Ak83.CDS.10030 or Annotation_Ak83.CDS.9831 | -
(S)-Ureidoglycolate:NAD+ oxidoreductase | NAD + Ureidoglycolate <=> NADH + H+ + Oxalurate | cytosol | 1.1.1.154, 1.1.1.350 | Annotation_Ak83.CDS.8567 | -
(S)-Ureidoglycolate:NADP+ oxidoreductase | NADP + Ureidoglycolate <=> NADPH + H+ + Oxalurate | cytosol | 1.1.1.154 | Annotation_Ak83.CDS.8567 | -
Ribonucleotide reductase: ADP | ADP + trdrd => H2O + trdox + dADP | cytosol | 1.17.4.1 | Annotation_Ak83.CDS.12269 | -
ATP:nucleoside-diphosphate phosphatransferase | ATP + dADP <=> ADP + dATP | cytosol | 2.7.4.6 | Annotation_Ak83.CDS.11777 | -
ATP:AMP phosphotransferase | ATP + dAMP <=> ADP + dADP | cytosol | 2.7.4.11, 2.7.4.3 | Annotation_Ak83.CDS.11987 | -
Ribonucleotide reductase: GDP | trdrd + GDP => H2O + trdox + dGDP | cytosol | 1.17.4.1 | Annotation_Ak83.CDS.12269 | -
ATP:nucleoside-diphosphate phosphatransferase | ATP + dGDP <=> ADP + dGTP | cytosol | 2.7.4.6 | Annotation_Ak83.CDS.11777 | -
dGTP triphosphohydrolase | H2O + dGTP <=> H+ + Deoxyguanosine + Triphosphate | cytosol | 3.1.5.1 | Annotation_Ak83.CDS.12142 | -
Deoxyguanosine:orthophosphate ribosyltransferase | H+ + Phosphate + Deoxyguanosine <=> Guanine + deoxyribose-1-phosphate | cytosol | 2.4.2.1, 2.4.2.4 | Annotation_Ak83.CDS.11380 or Annotation_Ak83.CDS.14271 | -
GMP:pyrophosphate phosphoribosyltransferase | Guanine + PRPP => PPi + GMP | cytosol | 2.4.2.22, 2.4.2.7, 2.4.2.8 | Annotation_Ak83.CDS.6498 or Annotation_Ak83.CDS.12356 | -
ATP:(d)GMP phosphotransferase | ATP + GMP <=> ADP + GDP | cytosol | 2.7.4.8 | Annotation_Ak83.CDS.11760 or Annotation_Ak83.CDS.10346 | -
Guanosine 5'-monophosphate phosphohydrolase | H2O + GMP => H+ + Phosphate + Guanosine | cytosol | 3.1.3.5 | Annotation_Ak83.CDS.13665 | -
Guanosine ribohydrolase | H2O + Guanosine <=> Guanine + D-Ribose | cytosol | 3.2.2.1, 3.2.2.8 | Annotation_Ak83.CDS.13768 or Annotation_Ak83.CDS.10869 or Annotation_Ak83.CDS.10403 | -
Adenosine ribohydrolase | H2O + Adenosine <=> Adenine + D-Ribose | cytosol | 3.2.2.1, 3.2.2.7, 3.2.2.8 | Annotation_Ak83.CDS.13768 or Annotation_Ak83.CDS.10869 or Annotation_Ak83.CDS.10403 | -
Inosine ribohydrolase | H2O + Inosine <=> D-Ribose + HYXN | cytosol | 3.2.2.1, 3.2.2.2, 3.2.2.8 | Annotation_Ak83.CDS.13768 or Annotation_Ak83.CDS.10869 or Annotation_Ak83.CDS.10403 | -
Xanthosine ribohydrolase | H2O + Xanthosine <=> D-Ribose + XAN | cytosol | 3.2.2.1, 3.2.2.8 | Annotation_Ak83.CDS.13768 or Annotation_Ak83.CDS.10869 or Annotation_Ak83.CDS.10403 | -
Xanthine:NAD+ oxidoreductase | NAD + H2O + HYXN <=> NADH + H+ + XAN | cytosol | 1.17.1.4 | (Annotation_Ak83.CDS.10060 or Annotation_Ak83.CDS.10394) or (Annotation_Ak83.CDS.10058 or Annotation_Ak83.CDS.10393) or (Annotation_Ak83.CDS.10193 or Annotation_Ak83.CDS.10272 or Annotation_Ak83.CDS.9263 or Annotation_Ak83.CDS.8105) | -
xanthine:NAD+ oxidoreductase | NAD + H2O + XAN => NADH + H+ + Urate | cytosol | 1.1.1.204, 1.17.1.4 | (Annotation_Ak83.CDS.10060 or Annotation_Ak83.CDS.10394) or (Annotation_Ak83.CDS.10193 or Annotation_Ak83.CDS.10272 or Annotation_Ak83.CDS.9263 or Annotation_Ak83.CDS.8105) | -
XMP:pyrophosphate phosphoribosyltransferase | PRPP + XAN => PPi + XMP | cytosol | 2.4.2.22, 2.4.2.8 | Annotation_Ak83.CDS.6498 or Annotation_Ak83.CDS.12356 | -
Xanthosine-5'-phosphate:L-glutamine amido-ligase (AMP-forming) | H2O + ATP + L-Glutamine + XMP => PPi + H+ + L-Glutamate + AMP + GMP | cytosol | 6.3.5.2 | Annotation_Ak83.CDS.14452 | -
IMP:NAD+ oxidoreductase | NAD + H2O + IMP <=> NADH + H+ + XMP | cytosol | 1.1.1.205 | Annotation_Ak83.CDS.11284 | -
Xanthosine 5'-phosphate phosphohydrolase | H2O + XMP => H+ + Phosphate + Xanthosine | cytosol | 3.1.3.5 | Annotation_Ak83.CDS.13665 | -
Xanthosine:orthophosphate ribosyltransferase | H+ + Phosphate + Xanthosine <=> Ribose 1-phosphate + XAN | cytosol | 2.4.2.-, 2.4.2.1 | Annotation_Ak83.CDS.11380 or Annotation_Ak83.CDS.14271 | -
Adenosine:orthophosphate ribosyltransferase | H+ + Phosphate + Adenosine <=> Adenine + Ribose 1-phosphate | cytosol | 2.4.2.1 | Annotation_Ak83.CDS.11380 or Annotation_Ak83.CDS.14271 | -
AMP phosphoribohydrolase | H2O + AMP <=> Adenine + ribose-5-phosphate | cytosol | 3.2.2.4 | Annotation_Ak83.CDS.11573 | -
AMP:pyrophosphate phosphoribosyltransferase | Adenine + PRPP => PPi + AMP | cytosol | 2.4.2.7, 2.4.2.8 | Annotation_Ak83.CDS.13213 | -
Adenine aminohydrolase | H2O + H+ + Adenine => NH3 + HYXN | cytosol | 3.5.4.2 | Annotation_Ak83.CDS.8713 or Annotation_Ak83.CDS.13260 or Annotation_Ak83.CDS.10402 or Annotation_Ak83.CDS.8711 | -
IMP:pyrophosphate phosphoribosyltransferase | PRPP + HYXN => PPi + IMP | cytosol | 2.4.2.8 | Annotation_Ak83.CDS.6498 | -
Inosine 5'-monophosphate phosphohydrolase | H2O + IMP => H+ + Phosphate + Inosine | cytosol | 3.1.3.5, 3.1.3.99 | Annotation_Ak83.CDS.13665 | -
inosine:orthophosphate ribosyltransferase | H+ + Phosphate + Inosine <=> Ribose 1-phosphate + HYXN | cytosol | 2.4.2.1, 2.4.2.15 | Annotation_Ak83.CDS.11380 or Annotation_Ak83.CDS.14271 | -
Deoxyinosine:orthophosphate ribosyltransferase | H+ + Phosphate + Deoxyinosine <=> HYXN + deoxyribose-1-phosphate | cytosol | 2.4.2.1, 2.4.2.4 | Annotation_Ak83.CDS.11380 or Annotation_Ak83.CDS.14271 | -
Deoxyadenosine:orthophosphate ribosyltransferase | H+ + Phosphate + Deoxyadenosine <=> Adenine + deoxyribose-1-phosphate | cytosol | 2.4.2.1 | Annotation_Ak83.CDS.11380 or Annotation_Ak83.CDS.14271 | -
guanosine:orthophosphate ribosyltransferase | H+ + Phosphate + Guanosine <=> Guanine + Ribose 1-phosphate | cytosol | 2.4.2.1, 2.4.2.15 | Annotation_Ak83.CDS.11380 or Annotation_Ak83.CDS.14271 | -
Guanine aminohydrolase | H2O + H+ + Guanine => NH3 + XAN | cytosol | 3.5.4.3 | Annotation_Ak83.CDS.10054 or Annotation_Ak83.CDS.10387 | -
IMP 1,2-hydrolase (decyclizing) | H2O + IMP <=> FAICAR | cytosol | 2.1.2.3, 3.5.4.10 | Annotation_Ak83.CDS.14123 and Annotation_Ak83.CDS.14123 | -
10-Formyltetrahydrofolate:5'-phosphoribosyl-5-amino-4- | 10-Formyltetrahydrofolate + AICAR <=> Tetrahydrofolate + FAICAR | cytosol | 2.1.2.3 | Annotation_Ak83.CDS.14123 and Annotation_Ak83.CDS.14123 | -
10-Formyltetrahydrofolate:5'-phosphoribosylglycinamide | 10-Formyltetrahydrofolate + GAR <=> Tetrahydrofolate + H+ + N-Formyl-GAR | cytosol | 2.1.2.2 | Annotation_Ak83.CDS.11795 | -
5'-Phosphoribosylformylglycinamide:L-glutamine amido-ligase | H2O + ATP + L-Glutamine + N-Formyl-GAR => H+ + Phosphate + ADP + L-Glutamate + 5'-Phosphoribosylformylglycinamidine | cytosol | 6.3.5.3 | Annotation_Ak83.CDS.12495 and Annotation_Ak83.CDS.12500 and Annotation_Ak83.CDS.12496 | -
2-(Formamido)-N1-(5-phosphoribosyl)acetamidine cyclo-ligase | ATP + 5'-Phosphoribosylformylglycinamidine <=> H+ + Phosphate + ADP + AIR | cytosol | 6.3.3.1 | Annotation_Ak83.CDS.11796 | -
IMP:L-aspartate ligase (GDP-forming) | L-Aspartate + GTP + IMP => 2 H+ + Phosphate + GDP + Adenylosuccinate | cytosol | 6.3.4.4 | Annotation_Ak83.CDS.13591 | -
N6-(1,2-Dicarboxyethyl)AMP AMP-lyase | Adenylosuccinate <=> AMP + Fumarate | cytosol | 4.3.2.2 | Annotation_Ak83.CDS.12481 | -
1-(5'-Phosphoribosyl)-5-amino-4-(N-succinocarboxamide)-imidazole | SAICAR <=> Fumarate + AICAR | cytosol | 4.3.2.2 | Annotation_Ak83.CDS.12481 | -
ATP:(d)GMP phosphotransferase | ATP + dGMP <=> ADP + dGDP | cytosol | 2.7.4.12, 2.7.4.8 | Annotation_Ak83.CDS.11760 or Annotation_Ak83.CDS.10346 | -
ATP phosphohydrolase (protein-secreting) | H2O + ATP => H+ + Phosphate + ADP | cytosol | 3.6.1.15, 3.6.1.3, 3.6.1.5 | unknown genes | -
ATP pyrophosphate-lyase (cyclizing) | ATP => PPi + cAMP | cytosol | 4.6.1.1 | (Annotation_Ak83.CDS.8100 or Annotation_Ak83.CDS.9354 or Annotation_Ak83.CDS.12744 or Annotation_Ak83.CDS.8639 or Annotation_Ak83.CDS.12881 or Annotation_Ak83.CDS.11051 or Annotation_Ak83.CDS.10421 or Annotation_Ak83.CDS.13632 or Annotation_Ak83.CDS.13721 or Annotation_Ak83.CDS.9802 or Annotation_Ak83.CDS.13305 or Annotation_Ak83.CDS.8764 or Annotation_Ak83.CDS.12835 or Annotation_Ak83.CDS.12852 or Annotation_Ak83.CDS.8633 or Annotation_Ak83.CDS.10700 or Annotation_Ak83.CDS.12786 or Annotation_Ak83.CDS.13856 or Annotation_Ak83.CDS.9301 or Annotation_Ak83.CDS.9398 or Annotation_Ak83.CDS.11802 or Annotation_Ak83.CDS.10928 or Annotation_Ak83.CDS.2460 or Annotation_Ak83.CDS.12312 or Annotation_Ak83.CDS.7460 or Annotation_Ak83.CDS.9746) or (Annotation_Ak83.CDS.7888 or Annotation_Ak83.CDS.8356 or Annotation_Ak83.CDS.8763 or Annotation_Ak83.CDS.7810 or Annotation_Ak83.CDS.7976 or Annotation_Ak83.CDS.7889 or Annotation_Ak83.CDS.7890) | -
ATP:AMP phosphotransferase | ATP + AMP <=> 2 ADP | cytosol | 2.7.4.3 | Annotation_Ak83.CDS.11987 | -
Adenosine 5'-monophosphate phosphohydrolase | H2O + AMP => H+ + Phosphate + Adenosine | cytosol | 3.1.3.5 | Annotation_Ak83.CDS.13665 | -
Adenosine aminohydrolase | H2O + H+ + Adenosine => NH3 + Inosine | cytosol | 3.5.4.4 | Annotation_Ak83.CDS.14274 | -
ATP:nucleoside-diphosphate phosphatransferase | ATP + GDP <=> ADP + GTP | cytosol | 2.7.4.6 | Annotation_Ak83.CDS.11777 | -
Guanosine-3',5'-bis(diphosphate) 3'-pyrophosphohydrolase | H2O + Guanosine 3',5'-bis(diphosphate) => PPi + GDP | cytosol | 3.1.7.2 | Annotation_Ak83.CDS.11676 | -
ATP:GTP 3'-pyrophosphotransferase | ATP + GTP <=> AMP + Guanosine 5'-triphosphate,3'-diphosphate | cytosol | 2.7.6.5 | Annotation_Ak83.CDS.11676 | -
ATP:sulfate adenylyltransferase | H+ + ATP + Sulfate <=> PPi + APS | cytosol | 2.7.7.4 | ((Annotation_Ak83.CDS.11470 or Annotation_Ak83.CDS.10453) or (Annotation_Ak83.CDS.10452 or Annotation_Ak83.CDS.11469 or Annotation_Ak83.CDS.8903)) or ((Annotation_Ak83.CDS.8904)) | -
ATP:adenylylsulfate 3'-phosphotransferase | ATP + APS <=> ADP + 3-phosphoadenylylsulfate | cytosol | 2.7.1.25 | Annotation_Ak83.CDS.10452 or Annotation_Ak83.CDS.8903 | -
ATP:nucleoside-diphosphate phosphatransferase | ATP + IDP <=> ADP + ITP | cytosol | 2.7.4.6 | Annotation_Ak83.CDS.11777 | -
5-Phosphoribosylamine:pyrophosphate phosphoribosyltransferase | H2O + L-Glutamine + PRPP => PPi + L-Glutamate + 5-Phosphoribosylamine | cytosol | 2.4.2.14 | Annotation_Ak83.CDS.11737 | -
5-Phospho-D-ribosylamine:glycine ligase (ADP-forming) | ATP + Glycine + 5-Phosphoribosylamine => H+ + Phosphate + ADP + GAR | cytosol | 6.3.4.13 | Annotation_Ak83.CDS.11382 | -
2'-Deoxyguanosine 5'-monophosphate phosphohydrolase | H2O + dGMP => H+ + Phosphate + Deoxyguanosine | cytosol | 3.1.3.5 | Annotation_Ak83.CDS.13665 | -
2'-Deoxyadenosine 5'-monophosphate phosphohydrolase | H2O + dAMP <=> H+ + Phosphate + Deoxyadenosine | cytosol | 3.1.3.5 | Annotation_Ak83.CDS.13665 | -
Deoxyadenosine aminohydrolase | H2O + H+ + Deoxyadenosine => NH3 + Deoxyinosine | cytosol | 3.5.4.4 | Annotation_Ak83.CDS.14274 | -
2',3'-Cyclic AMP 3'-nucleotidohydrolase | H2O + 2',3'-Cyclic AMP => 3'-AMP | cytosol | 3.1.4.16 | Annotation_Ak83.CDS.12344 | -
1-(5-Phospho-D-ribosyl)-5-amino-4-imidazolecarboxylate carboxy-lyase | H+ + 5'-Phosphoribosyl-4-carboxy-5-aminoimidazole => CO2 + AIR | cytosol | 4.1.1.21 | Annotation_Ak83.CDS.13649 or Annotation_Ak83.CDS.6640 | -
1-(5-Phosphoribosyl)-5-amino-4-carboxyimidazole:L-aspartate ligase | ATP + L-Aspartate + 5'-Phosphoribosyl-4-carboxy-5-aminoimidazole => 2 H+ + Phosphate + ADP + SAICAR | cytosol | 6.3.2.6 | Annotation_Ak83.CDS.12494 | -
2',3'-Cyclic GMP 3'-nucleotidohydrolase | H2O + 2',3'-Cyclic GMP => Gp | cytosol | 3.1.4.16 | Annotation_Ak83.CDS.12344 | -
rxn04456 | H+ + 5-Hydroxy-2-oxo-4-ureido-2,5-dihydro-1H-imidazole-5-carboxylate => CO2 + Allantoin | cytosol | 4.1.1.- | unknown genes | -
(S)(+)-Allantoin racemase | Allantoin <=> (R)-Allantoin | cytosol | 5.1.99.3 | Annotation_Ak83.CDS.13459 or Annotation_Ak83.CDS.8666 | -
rxn04457 | H+ + 5-Hydroxy-2-oxo-4-ureido-2,5-dihydro-1H-imidazole-5-carboxylate => CO2 + (R)-Allantoin | cytosol | - | unknown genes | -

Subsystem: Purine metabolism